One subsystem of ecoli (brunosate21-a11y/Metabolic-Modeling-Workflow.), a genome-scale metabolic model of an organism or community that the file does not name: 35 reactions and 39 genes.
The model file names no subsystems; reactions are grouped by the subsystem or pathway that their identifiers have in BiGG, VMH, KEGG or MetaCyc, so a group may be only a fragment of its pathway.

reaction | equation | compartment | EC | gene rule | PMID
Acetylornithine deacetylase | N2-Acetyl-L-ornithine + H2O -> Acetate + Ornithine | cytosol | 3.5.1.14, 3.5.1.16 | NP_418392.1 | -
Ornithine carbamoyltransferase | Carbamoyl phosphate + Ornithine <-> L-Citrulline + H+ + Phosphate | cytosol | 2.1.3.3 | NP_414807.1 or NP_418675.1 or YP_026185.1 | -
Argininosuccinate synthase | L-Aspartate + ATP + L-Citrulline -> AMP + N(omega)-(L-Arginino)succinate + H+ + Diphosphate | cytosol | 6.3.4.5 | NP_417640.1 or NP_418395.1 | -
Argininosuccinate lyase | N(omega)-(L-Arginino)succinate <-> L-Arginine + Fumarate | cytosol | 4.3.2.1 | NP_417640.1 or NP_418395.1 | -
Arginine decarboxylase | L-Arginine + H+ -> Agmatine + CO2 | cytosol | 4.1.1.19 | NP_417413.1 or NP_418541.2 | -
Agmatinase | Agmatine + H2O -> Putrescine + Urea | cytosol | 3.5.3.11 | NP_417412.1 | -
Putrescine Transaminase | 2-Oxoglutarate + Putrescine -> 4-Aminobutanal + L-Glutamate | cytosol | 2.6.1.29, 2.6.1.82 | NP_417544.5 | -
Aminobutyraldehyde dehydrogenase | 4-Aminobutanal + H2O + NAD+ -> 4-Aminobutanoate + 2 H+ + NADH | cytosol | 1.2.1.-, 1.2.1.19, 1.2.1.3 | NP_415961.1 | -
4-aminobutyrate transaminase | 4-Aminobutanoate + 2-Oxoglutarate -> L-Glutamate + Succinic semialdehyde | cytosol | 2.6.1.19 | NP_415818.1 or NP_417148.1 | -
N-acetylglutamate synthase | Acetyl-CoA + L-Glutamate -> N-Acetyl-L-glutamate + CoA + H+ | cytosol | 2.3.1.1 | NP_417295.1 | -
Acetylglutamate kinase | N-Acetyl-L-glutamate + ATP -> N-Acetyl-L-glutamyl 5-phosphate + ADP | cytosol | 2.7.2.8 | NP_418394.3 | -
N-acetyl-g-glutamyl-phosphate reductase | N-Acetyl-L-glutamate 5-semialdehyde + NADP+ + Phosphate <-> N-Acetyl-L-glutamyl 5-phosphate + H+ + NADPH | cytosol | 1.2.1.38 | NP_418393.1 | -
Acetylornithine transaminase | N2-Acetyl-L-ornithine + 2-Oxoglutarate <-> N-Acetyl-L-glutamate 5-semialdehyde + L-Glutamate | cytosol | 2.6.1.11 | NP_415818.1 or NP_416262.1 or NP_417148.1 or NP_417818.1 | -
N-acetylornithine deacetylase | N-Acetyl-L-glutamate 5-semialdehyde + H2O -> Acetate + L-Glutamate 5-semialdehyde | cytosol | - | NP_418392.1 | -
L-glutamate 5-semialdehyde dehydratase (spontaneous) | L-Glutamate 5-semialdehyde -> 1-Pyrroline-5-carboxylate + H2O + H+ | cytosol | - | none (spontaneous) | -
1-pyrroline-5-carboxylate dehydrogenase | 1-Pyrroline-5-carboxylate + 2 H2O + NAD+ -> L-Glutamate + H+ + NADH | cytosol | 1.2.1.88, 1.5.1.12 | NP_415534.1 | -
Glutamate 5-kinase | ATP + L-Glutamate -> ADP + L-Glutamate 5-phosphate | cytosol | 2.7.2.11 | NP_414777.1 | -
Glutamate-5-semialdehyde dehydrogenase | L-Glutamate 5-phosphate + H+ + NADPH -> L-Glutamate 5-semialdehyde + NADP+ + Phosphate | cytosol | 1.2.1.41 | NP_414778.1 | -
2-keto-4-methylthiobutyrate transamination | 2-keto-4-methylthiobutyrate + L-Glutamate -> 2-Oxoglutarate + L-Methionine | cytosol | 2.6.1.5, 2.6.1.57 | NP_418478.1 | -
Succinylornithine transaminase | 2-Oxoglutarate + N2-Succinyl-L-ornithine -> L-Glutamate + N2-Succinyl-L-glutamate 5-semialdehyde | cytosol | 2.6.1.81 | NP_416262.1 | -
Succinylglutamic semialdehyde dehydrogenase | H2O + NAD+ + N2-Succinyl-L-glutamate 5-semialdehyde -> 2 H+ + NADH + N2-Succinyl-L-glutamate | cytosol | 1.2.1.71 | NP_416260.1 | -
Succinylglutamate desuccinylase | H2O + N2-Succinyl-L-glutamate -> L-Glutamate + Succinate | cytosol | 3.5.1.96 | NP_416258.1 | -
Pyrroline-5-carboxylate reductase | 1-Pyrroline-5-carboxylate + 2 H+ + NADPH -> NADP+ + L-Proline | cytosol | 1.5.1.2 | NP_414920.1 | -
Proline dehydrogenase | FAD + L-Proline -> 1-Pyrroline-5-carboxylate + FADH2 + H+ | cytosol | 1.5.-.-, 1.5.99.8 | NP_415534.1 | -
Proline dehydrogenase (q8) | L-Proline + Ubiquinone-8 -> 1-Pyrroline-5-carboxylate + H+ + Ubiquinol-8 | cytosol | - | NP_415534.1 | -
Succinate-semialdehyde dehydrogenase (NAD) | H2O + NAD+ + Succinic semialdehyde -> 2 H+ + NADH + Succinate | cytosol | 1.2.1.16, 1.2.1.24 | NP_416042.2 or NP_417147.1 | -
Succinate-semialdehyde dehydrogenase (NADP) | H2O + NADP+ + Succinic semialdehyde -> 2 H+ + NADPH + Succinate | cytosol | 1.2.1.16, 1.2.1.79 | NP_416042.2 or NP_417147.1 | -
Arginine succinyltransferase | L-Arginine + Succinyl-CoA -> CoA + H+ + N2-Succinyl-L-arginine | cytosol | 2.3.1.109 | NP_416261.1 | -
Succinylarginine dihydrolase | 2 H2O + 2 H+ + N2-Succinyl-L-arginine -> CO2 + 2 Ammonium + N2-Succinyl-L-ornithine | cytosol | 3.5.3.23 | NP_416259.1 | -
Ornithine Decarboxylase | H+ + Ornithine -> CO2 + Putrescine | cytosol | 4.1.1.17 | NP_415220.1 or NP_417440.4 | -
Aminopeptidase (pro-gly) | H2O + L-Prolinylglycine -> Glycine + L-Proline | cytosol | - | NP_414772.1 or NP_415452.1 or NP_417018.4 or NP_418681.1 | -
Arginine decarboxylase | L-Arginine + H+ -> Agmatine + CO2 | periplasm | 4.1.1.19 | NP_417413.1 | -
Carbamoyl-phosphate synthase (glutamine-hydrolysing) | 2 ATP + L-Glutamine + H2O + Bicarbonate -> 2 ADP + Carbamoyl phosphate + L-Glutamate + 2 H+ + Phosphate | cytosol | 6.3.5.5 | NP_414573.1 or NP_414574.1 or (NP_414573.1 and NP_414574.1) | -
Glutathionylspermidine amidase | Glutathionylspermidine + H2O -> Reduced glutathione + Spermidine | cytosol | 3.5.1.-, 3.5.1.78 | NP_417462.1 or NP_418607.1 | -
Glutathionylspermidine synthetase | ATP + Reduced glutathione + Spermidine -> ADP + Glutathionylspermidine + H+ + Phosphate | cytosol | 6.3.1.8, 6.3.1.9 | NP_417462.1 or NP_418607.1 | -

Genes: NP_415818.1, NP_417148.1, NP_415961.1, NP_418394.3, NP_417295.1, NP_418392.1, NP_416262.1, NP_417818.1, NP_417412.1, NP_418393.1, NP_414772.1, NP_415452.1, NP_417018.4, NP_418681.1, NP_417413.1, NP_418541.2, NP_417640.1, NP_418395.1, NP_416261.1, NP_414573.1, NP_414574.1, NP_414778.1, NP_414777.1, NP_417462.1, NP_418607.1, NP_414807.1, NP_418675.1, YP_026185.1, NP_415220.1, NP_417440.4, NP_415534.1, NP_414920.1, NP_417544.5, NP_416259.1, NP_416258.1, NP_416260.1, NP_416042.2, NP_417147.1, NP_418478.1

Subsystem: Arginine and proline metabolism